xylan metabolism in Lacticaseibacillus paracasei
Subsystem of Model Exported from COBRA Toolbox (aitorres2/Analysis-of-Metabolic-Interactions-in-a-Synthetic-Consortium-Including-Butyrogenic-Gut-Microbes), a genome-scale metabolic model of Lacticaseibacillus paracasei. It holds 4 reactions and 1 gene.

reaction | equation | compartment | EC | gene rule | PMID
Alpha-glucuronidase, de-branching xylan | H2O + Xylan (4 backbone units, 1 glcur side chain) <-> D-Glucuronate + Xylotetraose | cytosol | - | - | -
Exo-xylosidase | 3 H2O + Xylotetraose <-> 4 D-Xylose | cytosol | - | gnl_extdb_pgaptmp_001640 | -
Exo-xylosidase | 2 H2O + Xylotriose <-> 3 D-Xylose | cytosol | - | gnl_extdb_pgaptmp_001640 | -
Exo-xylosidase | H2O + Xylobiose <-> 2 D-Xylose | cytosol | - | gnl_extdb_pgaptmp_001640 | -